One subsystem of model_PCC7942_3HPP_SER_DEL_SOLARIS (yazid-hoblos/SOLARIS), a genome-scale metabolic model of an organism or community that the file does not name: 17 reactions and 17 genes.
The model file names no subsystems; reactions are grouped by the subsystem or pathway that their identifiers have in BiGG, VMH, KEGG or MetaCyc, so a group may be only a fragment of its pathway.

- UDPglucose <=> UDPgalactose in the cytosol. UDPglucose 4-epimerase (EC 5.1.3.2), encoded by SYNPCC7942_RS01630. Rhea 22170, 22168; KEGG R00291; MetaNetX MNXR143428.
- D-Glucose 1-phosphate <=> D-Glucose 6-phosphate in the cytosol. Phosphoglucomutase (EC 5.4.2.2, 5.4.2.8, 5.4.2.5), encoded by SYNPCC7942_RS00790. KEGG R08639; MetaNetX MNXR102548.
- H+ + Hydroxypyruvate + NADPH => (R)-Glycerate + NADP+ in the cytosol. Hydroxypyruvate reductase (NADPH) (EC 1.1.1.79, 1.1.1.81), encoded by SYNPCC7942_RS09420. Rhea 18660, 18659; KEGG R01392; MetaNetX MNXR100336.
- Glycerol 3-phosphate + NADP+ <=> Dihydroxyacetone phosphate + H+ + NADPH in the cytosol. Glycerol-3-phosphate dehydrogenase (NADP) (EC 1.1.1.94), encoded by SYNPCC7942_RS12805. Rhea 11096, 11099; KEGG R00844; MetaNetX MNXR99877.
- Acetaldehyde + H2O + NADP+ <=> Acetate + 2 H+ + NADPH in the cytosol. Aldehyde dehydrogenase (acetaldehyde, NADP) (EC 1.2.1.4, 1.2.1.-, 1.2.1.5), encoded by SYNPCC7942_RS02490. Rhea 25298, 25300; KEGG R00711; MetaNetX MNXR95750.
- D-Mannose 1-phosphate <=> D-Mannose 6-phosphate in the cytosol. Phosphomannomutase (EC 5.4.2.8), encoded by SYNPCC7942_RS06495. Rhea 11141, 11143; KEGG R01818; MetaNetX MNXR101729.
- D-Mannose 6-phosphate <=> D-Fructose 6-phosphate in the cytosol. Mannose-6-phosphate isomerase (EC 5.3.1.8), encoded by SYNPCC7942_RS08205. KEGG R01819; MetaNetX MNXR101382.
- 2-Phosphoglycolate + H2O => Glycolate + Phosphate in the cytosol. Phosphoglycolate phosphatase (EC 3.1.3.18), encoded by SYNPCC7942_RS13310. Rhea 14369, 14371; KEGG R01334; MetaNetX MNXR102543.
- D-Glyceraldehyde + H+ + NADH <=> Glycerol + NAD+ in the cytosol. Alcohol dehydrogenase (glycerol) (EC 1.1.1.72, 1.1.1.21), encoded by SYNPCC7942_RS11615 or SYNPCC7942_RS08430. Rhea 30029, 30027; KEGG R01036; MetaNetX MNXR95709.
- D-Ribulose 5-phosphate <=> D-Arabinose 5-phosphate in the cytosol. Arabinose-5-phosphate isomerase (EC 5.3.1.13), encoded by SYNPCC7942_RS11645. Rhea 23105, 23107; KEGG R01530; MetaNetX MNXR95132.
- Methanol + NAD+ => Formaldehyde + H+ + NADH in the cytosol. Alcohol dehydrogenase (methanol) (EC 1.1.1.244), encoded by SYNPCC7942_RS11615 or SYNPCC7942_RS08430. Rhea 19402, 19401; KEGG R00605; MetaNetX MNXR95708.
- N-Acetyl-D-mannosamine 6-phosphate <=> N-Acetyl-D-glucosamine 6-phosphate in the cytosol. N-acetylmannosamine 6-phosphate epimerase (EC 5.1.3.9), encoded by SYNPCC7942_RS12525. Rhea 25259, 25257; KEGG R02087; MetaNetX MNXR95804.
- N-Acetyl-D-glucosamine 6-phosphate + H2O => Acetate + D-Glucosamine 6-phosphate in the cytosol. N-acetylglucosamine-6-phosphate deacetylase (EC 3.5.1.25), encoded by SYNPCC7942_RS02250. Rhea 22936, 22938; KEGG R02059; MetaNetX MNXR95528.
- D-Glucosamine 6-phosphate + H2O => D-Fructose 6-phosphate + Ammonium in the cytosol. Glucosamine-6-phosphate deaminase (EC 3.5.99.6), encoded by SYNPCC7942_RS05655. KEGG R00765; MetaNetX MNXR99905.
- N-acetylmuramate 6-phosphate + H2O => N-Acetyl-D-glucosamine 6-phosphate + D-Lactate in the cytosol. N-acetylmuramate 6-phosphate hydrolase (EC 4.2.1.126), encoded by SYNPCC7942_RS13120. Rhea 26411, 26410; KEGG R08555; MetaNetX MNXR95273.
- H2O + Sucrose => D-Fructose + D-Glucose in the cytosol. Sucrose hydrolyzing enzyme (EC 3.2.1.26, 3.2.1.10, 2.4.1.9, 2.4.1.10, 3.2.1.48, 3.2.1.20, 2.4.1.4), encoded by SYNPCC7942_RS02025. KEGG R06087, R00801; MetaNetX MNXR104638.
- ATP + D-Fructose => ADP + D-Fructose 6-phosphate + H+ in the cytosol. Hexokinase (D-fructose:ATP) (EC 2.7.1.1, 2.7.1.4), encoded by SYNPCC7942_RS00585. KEGG R00867; MetaNetX MNXR100614.

Subsystem: Alternate Carbon Metabolism